Lactobacillus jensenii IM11 (Tjmoutinho/Lactobacillus): Transport
Organism: Lactobacillus jensenii IM11
92 reactions and 57 genes.
The model file names no subsystems; reactions are grouped by the subsystem or pathway that their identifiers have in BiGG, VMH, KEGG or MetaCyc, so a group may be only a fragment of its pathway.

reaction | equation | compartment | EC | gene rule | PMID
L-methionine R-oxide transport via ABC system | H2O [cytosol] + ATP [cytosol] + L-methionine R-oxide [extracellular] → ADP [cytosol] + Phosphate [cytosol] + H+ [cytosol] + L-methionine R-oxide [cytosol] | several | - | 1434652_._3_._peg_._652 and 1434652_._3_._peg_._654 | -
Lead (Pb+2) ABC transporter | H2O [cytosol] + ATP [cytosol] + Pb [cytosol] → ADP [cytosol] + Phosphate [cytosol] + H+ [cytosol] + Pb [extracellular] | several | - | 1434652_._3_._peg_._507 | -
glycine transport in/out via proton symport | Glycine [extracellular] + H+ [extracellular] ⇌ Glycine [cytosol] + H+ [cytosol] | several | 2.A.3.1.- | 1434652_._3_._peg_._45 | -
oligopeptide-transporting ATPase | H2O [cytosol] + ATP [cytosol] + L-alanylglycine [extracellular] → ADP [cytosol] + Phosphate [cytosol] + H+ [cytosol] + L-alanylglycine [cytosol] | several | 3.6.3.23, 3.A.1.5.- | 1434652_._3_._peg_._570 or 1434652_._3_._peg_._572 or 1434652_._3_._peg_._569 or (1434652_._3_._peg_._573 or 1434652_._3_._peg_._574) | -
Dipeptide transport via ABC system (ala-thr) | H2O [cytosol] + ATP [cytosol] + ala-L-Thr-L [extracellular] → ADP [cytosol] + Phosphate [cytosol] + H+ [cytosol] + ala-L-Thr-L [cytosol] | several | 3.A.1.5.- | 1434652_._3_._peg_._570 or 1434652_._3_._peg_._572 or 1434652_._3_._peg_._569 or (1434652_._3_._peg_._573 or 1434652_._3_._peg_._574) | -
phosphate ABC transporter permease protein | PPi [cytosol] + H+ [cytosol] → PPi [extracellular] + H+ [extracellular] | several | - | 1434652_._3_._peg_._1385 | -
Dipeptide transport via ABC system (ala-glu) | H2O [cytosol] + ATP [cytosol] + ala-L-glu-L [extracellular] → ADP [cytosol] + Phosphate [cytosol] + H+ [cytosol] + ala-L-glu-L [cytosol] | several | 3.A.1.5.- | 1434652_._3_._peg_._570 or 1434652_._3_._peg_._572 or 1434652_._3_._peg_._569 or (1434652_._3_._peg_._573 or 1434652_._3_._peg_._574) | -
salicin transport via PEP:Pyr PTS | Phosphoenolpyruvate [cytosol] + Salicin [extracellular] ⇌ Pyruvate [cytosol] + Salicin-6P [cytosol] | several | - | 1434652_._3_._peg_._1010 and 1434652_._3_._peg_._1010 and 1434652_._3_._peg_._1010 and 1434652_._3_._peg_._1336 | -
D-glucosamine transport via PEP:Pyr PTS | Phosphoenolpyruvate [cytosol] + GLUM [extracellular] ⇌ Pyruvate [cytosol] + D-Glucosamine phosphate [cytosol] | several | - | 1434652_._3_._peg_._1336 | -
D-fructose transport via PEP:Pyr PTS | Phosphoenolpyruvate [cytosol] + D-Fructose [extracellular] ⇌ Pyruvate [cytosol] + D-fructose-1-phosphate [cytosol] | several | - | 1434652_._3_._peg_._1336 and 1434652_._3_._peg_._1477 and 1434652_._3_._peg_._1477 and 1434652_._3_._peg_._1477 | -
mannitol transport via PEP:Pyr PTS | Phosphoenolpyruvate [cytosol] + D-Mannitol [extracellular] ⇌ Pyruvate [cytosol] + D-mannitol-1-phosphate [cytosol] | several | - | 1434652_._3_._peg_._1336 | -
maltose transport via PEP:Pyr PTS | Phosphoenolpyruvate [cytosol] + Maltose [extracellular] ⇌ Pyruvate [cytosol] + maltose-6-phosphate [cytosol] | several | - | 1434652_._3_._peg_._1336 | -
sucrose transport via PEP:Pyr PTS | Phosphoenolpyruvate [cytosol] + Sucrose [extracellular] ⇌ Pyruvate [cytosol] + 6-Phosphosucrose [cytosol] | several | - | (1434652_._3_._peg_._1279 or 1434652_._3_._peg_._1280 or 1434652_._3_._peg_._1287 or 1434652_._3_._peg_._598 or 1434652_._3_._peg_._599) and (1434652_._3_._peg_._1279 or 1434652_._3_._peg_._1280 or 1434652_._3_._peg_._1287 or 1434652_._3_._peg_._598 or 1434652_._3_._peg_._599) and 1434652_._3_._peg_._1336 | -
Galactitol transport via PEP:Pyr PTS | Phosphoenolpyruvate [cytosol] + Dulcose [extracellular] ⇌ Pyruvate [cytosol] + Galactitol 1-phosphate [cytosol] | several | - | 1434652_._3_._peg_._1336 and 1434652_._3_._peg_._293 and 1434652_._3_._peg_._294 | -
N-Acetyl-D-glucosamine transport via PEP:Pyr PTS | Phosphoenolpyruvate [cytosol] + N-Acetyl-D-glucosamine [extracellular] ⇌ Pyruvate [cytosol] + N-Acetyl-D-glucosamine 6-phosphate [cytosol] | several | - | 1434652_._3_._peg_._1336 | -
arbutin transport via PEP:Pyr PTS | Phosphoenolpyruvate [cytosol] + Ursin [extracellular] ⇌ Pyruvate [cytosol] + Arbutin-6P [cytosol] | several | - | 1434652_._3_._peg_._1010 and 1434652_._3_._peg_._1010 and 1434652_._3_._peg_._1010 and 1434652_._3_._peg_._1336 | -
Lactose transport via PEP:Pyr PTS | Phosphoenolpyruvate [cytosol] + LACT [extracellular] ⇌ Pyruvate [cytosol] + Lactose-6-phosphate [cytosol] | several | - | (1434652_._3_._peg_._1418 or 1434652_._3_._peg_._1419) or 1434652_._3_._peg_._1416 or (1434652_._3_._peg_._1418 or 1434652_._3_._peg_._1419) | -
D-sorbitol transport via PEP:Pyr PTS | Phosphoenolpyruvate [cytosol] + Sorbitol [extracellular] ⇌ Pyruvate [cytosol] + Sorbitol 6-phosphate [cytosol] | several | - | 1434652_._3_._peg_._1336 | -
D-mannose transport via PEP:Pyr PTS | Phosphoenolpyruvate [cytosol] + D-Mannose [extracellular] ⇌ Pyruvate [cytosol] + D-mannose-6-phosphate [cytosol] | several | - | 1434652_._3_._peg_._47 or (1434652_._3_._peg_._1336 and 1434652_._3_._peg_._48 and 1434652_._3_._peg_._49 and 1434652_._3_._peg_._49) | -
D-glucose transport via PEP:Pyr PTS | D-Glucose [extracellular] + Phosphoenolpyruvate [cytosol] ⇌ Pyruvate [cytosol] + D-glucose-6-phosphate [cytosol] | several | - | 1434652_._3_._peg_._1336 | -
trehalose transport via PEP:Pyr PTS | Phosphoenolpyruvate [cytosol] + TRHL [extracellular] ⇌ Pyruvate [cytosol] + Trehalose 6-phosphate [cytosol] | several | - | 1434652_._3_._peg_._1336 | -
cellobiose transport via PEP:Pyr PTS | Phosphoenolpyruvate [cytosol] + CELB [extracellular] ⇌ Pyruvate [cytosol] + cellobiose 6-phoshate [cytosol] | several | - | 1434652_._3_._peg_._1144 or 1434652_._3_._peg_._1368 or 1434652_._3_._peg_._1400 or 1434652_._3_._peg_._1420 | -
Cadmium-translocating P-type ATPase | H2O [cytosol] + ATP [cytosol] + Cd2+ [cytosol] → ADP [cytosol] + Phosphate [cytosol] + H+ [cytosol] + Cd2+ [extracellular] | several | 3.6.3.3, 3.6.3.46, 3.A.3.-.- | 1434652_._3_._peg_._507 | -
ATP phosphohydrolase (glycerol-3-phosphate-importing) | H2O [cytosol] + ATP [cytosol] + Glycerol-3-phosphate [extracellular] → ADP [cytosol] + Phosphate [cytosol] + H+ [cytosol] + Glycerol-3-phosphate [cytosol] | several | 3.6.3.20, 7.6.2.j | 1434652_._3_._peg_._750 or 1434652_._3_._peg_._748 | -
H2Ot5 | H2O [cytosol] → H2O [extracellular] | several | - | - | -
Na+/glutamate symport | L-Glutamate [extracellular] + Na+ [extracellular] ⇌ L-Glutamate [cytosol] + Na+ [cytosol] | several | - | 1434652_._3_._peg_._1439 | -
oligopeptide-transporting ATPase | H2O [cytosol] + ATP [cytosol] + Cys-Gly [extracellular] → ADP [cytosol] + Phosphate [cytosol] + H+ [cytosol] + Cys-Gly [cytosol] | several | 3.6.3.23, 3.A.1.5.- | 1434652_._3_._peg_._570 or 1434652_._3_._peg_._572 or 1434652_._3_._peg_._569 or (1434652_._3_._peg_._573 or 1434652_._3_._peg_._574) | -
Ammonia transport via diffusion | NH3 [extracellular] ⇌ NH3 [cytosol] | several | - | 1434652_._3_._peg_._1074 | -
arginine/ornithine antiporter | L-Arginine [extracellular] + Ornithine [cytosol] ⇌ L-Arginine [cytosol] + Ornithine [extracellular] | several | - | 1434652_._3_._peg_._1183 or 1434652_._3_._peg_._1184 or 1434652_._3_._peg_._1332 or 1434652_._3_._peg_._917 | -
oligopeptide-transporting ATPase | H2O [cytosol] + ATP [cytosol] + Gly-Met [extracellular] → ADP [cytosol] + Phosphate [cytosol] + H+ [cytosol] + Gly-Met [cytosol] | several | 3.6.3.23, 3.A.1.5.- | 1434652_._3_._peg_._570 or 1434652_._3_._peg_._572 or 1434652_._3_._peg_._569 or (1434652_._3_._peg_._573 or 1434652_._3_._peg_._574) | -
phosphate-transporting ATPase | H2O [cytosol] + ATP [cytosol] + Phosphate [extracellular] ⇌ ADP [cytosol] + 2 Phosphate [cytosol] + H+ [cytosol] | several | 3.6.3.27, 3.A.1.7.-, 7.3.2.1 | 1434652_._3_._peg_._1442 and 1434652_._3_._peg_._1443 and 1434652_._3_._peg_._1444 and 1434652_._3_._peg_._1445 | -
nonpolar-amino-acid-transporting ATPase | H2O [cytosol] + ATP [cytosol] + L-Methionine [extracellular] → ADP [cytosol] + Phosphate [cytosol] + L-Methionine [cytosol] + H+ [cytosol] | several | 3.6.3.22 | 1434652_._3_._peg_._652 and 1434652_._3_._peg_._654 | -
zinc transport via ABC system | H2O [cytosol] + ATP [cytosol] + Zn2+ [extracellular] → ADP [cytosol] + Phosphate [cytosol] + Zn2+ [cytosol] + H+ [cytosol] | several | 3.A.1.15.-, 7.2.2.s | 1434652_._3_._peg_._1479 | -
oligopeptide-transporting ATPase | H2O [cytosol] + ATP [cytosol] + ala-L-asp-L [extracellular] → ADP [cytosol] + Phosphate [cytosol] + H+ [cytosol] + ala-L-asp-L [cytosol] | several | 3.6.3.23, 3.A.1.5.- | 1434652_._3_._peg_._570 or 1434652_._3_._peg_._572 or 1434652_._3_._peg_._569 or (1434652_._3_._peg_._573 or 1434652_._3_._peg_._574) | -
Gly-Phe ABC transporters | H2O [cytosol] + ATP [cytosol] + Gly-Phe [extracellular] → ADP [cytosol] + Phosphate [cytosol] + H+ [cytosol] + Gly-Phe [cytosol] | several | 3.A.1.5.- | 1434652_._3_._peg_._570 or 1434652_._3_._peg_._572 or 1434652_._3_._peg_._569 or (1434652_._3_._peg_._573 or 1434652_._3_._peg_._574) | -
D-serine transport via proton symport | H+ [extracellular] + D-Serine [extracellular] ⇌ H+ [cytosol] + D-Serine [cytosol] | several | 2.A.3.1.- | 1434652_._3_._peg_._45 | -
SERt2 | L-Serine [extracellular] + H+ [extracellular] ⇌ L-Serine [cytosol] + H+ [cytosol] | several | 2.A.42.-.- | 1434652_._3_._peg_._45 | -
D-methionine transport via ABC system | H2O [cytosol] + ATP [cytosol] + D-Methionine [extracellular] → ADP [cytosol] + Phosphate [cytosol] + H+ [cytosol] + D-Methionine [cytosol] | several | 7.4.2.j | 1434652_._3_._peg_._652 and 1434652_._3_._peg_._654 | -
Gly-Cys ABC transporters | H2O [cytosol] + ATP [cytosol] + Gly-Cys [extracellular] → ADP [cytosol] + Phosphate [cytosol] + H+ [cytosol] + Gly-Cys [cytosol] | several | 3.A.1.5.- | 1434652_._3_._peg_._570 or 1434652_._3_._peg_._572 or 1434652_._3_._peg_._569 or (1434652_._3_._peg_._573 or 1434652_._3_._peg_._574) | -
Xanthine ion-coupled transport | H+ [extracellular] + XAN [extracellular] ⇌ H+ [cytosol] + XAN [cytosol] | several | 2.A.40.-.- | 1434652_._3_._peg_._1535 or 1434652_._3_._peg_._26 | -
oligopeptide-transporting ATPase | H2O [cytosol] + ATP [cytosol] + Gly-Gln [extracellular] → ADP [cytosol] + Phosphate [cytosol] + H+ [cytosol] + Gly-Gln [cytosol] | several | 3.6.3.23, 3.A.1.5.- | 1434652_._3_._peg_._570 or 1434652_._3_._peg_._572 or 1434652_._3_._peg_._569 or (1434652_._3_._peg_._573 or 1434652_._3_._peg_._574) | -
D-alanine transport via proton symport | H+ [extracellular] + D-Alanine [extracellular] ⇌ H+ [cytosol] + D-Alanine [cytosol] | several | 2.A.3.1.- | 1434652_._3_._peg_._45 or 1434652_._3_._peg_._45 | -
monosaccharide-transporting ATPase | H2O [cytosol] + ATP [cytosol] + Thyminose [extracellular] → ADP [cytosol] + Phosphate [cytosol] + H+ [cytosol] + Thyminose [cytosol] | several | 3.6.3.17 | 1434652_._3_._peg_._1371 and 1434652_._3_._peg_._1372 and 1434652_._3_._peg_._1373 | -
Inorganic phosphate transporter | Phosphate [cytosol] + H+ [cytosol] → Phosphate [extracellular] + H+ [extracellular] | several | 2.A.20.-.- | 1434652_._3_._peg_._1385 | -
Gly-Try ABC transporters | H2O [cytosol] + ATP [cytosol] + Gly-Tyr [extracellular] → ADP [cytosol] + Phosphate [cytosol] + H+ [cytosol] + Gly-Tyr [cytosol] | several | 3.A.1.5.- | 1434652_._3_._peg_._570 or 1434652_._3_._peg_._572 or 1434652_._3_._peg_._569 or (1434652_._3_._peg_._573 or 1434652_._3_._peg_._574) | -
ATP phosphohydrolase (ferric-ion-transporting) | H2O [cytosol] + ATP [cytosol] + fe3 [extracellular] → ADP [cytosol] + Phosphate [cytosol] + H+ [cytosol] + fe3 [cytosol] | several | 3.6.3.30, 7.2.2.e | - | -
Proton sodium antiport | H+ [cytosol] + Na+ [extracellular] ⇌ H+ [extracellular] + Na+ [cytosol] | several | - | 1434652_._3_._peg_._784 or 1434652_._3_._peg_._784 | -
cobalt transport in/out via permease (no H+) | Co2+ [cytosol] ⇌ Co2+ [extracellular] | several | - | 1434652_._3_._peg_._865 | -
L-methionine S-oxide transport via ABC system | H2O [cytosol] + ATP [cytosol] + L-Methionine S-oxide [extracellular] → ADP [cytosol] + Phosphate [cytosol] + H+ [cytosol] + L-Methionine S-oxide [cytosol] | several | - | 1434652_._3_._peg_._652 and 1434652_._3_._peg_._654 | -
Mercury (Hg+2) ABC transporter | H2O [cytosol] + ATP [cytosol] + Hg2+ [cytosol] → ADP [cytosol] + Phosphate [cytosol] + H+ [cytosol] + Hg2+ [extracellular] | several | - | 1434652_._3_._peg_._507 | -
oligopeptide-transporting ATPase | H2O [cytosol] + ATP [cytosol] + Ala-Leu [extracellular] → ADP [cytosol] + Phosphate [cytosol] + H+ [cytosol] + Ala-Leu [cytosol] | several | 3.6.3.23, 3.A.1.5.- | 1434652_._3_._peg_._570 or 1434652_._3_._peg_._572 or 1434652_._3_._peg_._569 or (1434652_._3_._peg_._573 or 1434652_._3_._peg_._574) | -
oligopeptide-transporting ATPase | H2O [cytosol] + ATP [cytosol] + gly-asp-L [extracellular] → ADP [cytosol] + Phosphate [cytosol] + H+ [cytosol] + gly-asp-L [cytosol] | several | 3.6.3.23 | 1434652_._3_._peg_._570 or 1434652_._3_._peg_._572 or 1434652_._3_._peg_._569 or (1434652_._3_._peg_._573 or 1434652_._3_._peg_._574) | -
Hypoxanthine ion-coupled transport | H+ [extracellular] + HYXN [extracellular] ⇌ H+ [cytosol] + HYXN [cytosol] | several | - | 1434652_._3_._peg_._767 or 1434652_._3_._peg_._768 | -
Dipeptide transport via ABC system (gly-pro-L) | H2O [cytosol] + ATP [cytosol] + gly-pro-L [extracellular] → ADP [cytosol] + Phosphate [cytosol] + H+ [cytosol] + gly-pro-L [cytosol] | several | 3.A.1.5.- | 1434652_._3_._peg_._570 or 1434652_._3_._peg_._572 or 1434652_._3_._peg_._569 or (1434652_._3_._peg_._573 or 1434652_._3_._peg_._574) | -
Gly-Leu ABC transporters | H2O [cytosol] + ATP [cytosol] + Gly-Leu [extracellular] → ADP [cytosol] + Phosphate [cytosol] + H+ [cytosol] + Gly-Leu [cytosol] | several | 3.A.1.5.- | 1434652_._3_._peg_._570 or 1434652_._3_._peg_._572 or 1434652_._3_._peg_._569 or (1434652_._3_._peg_._573 or 1434652_._3_._peg_._574) | -
O2 transport via diffusion | O2 [extracellular] ⇌ O2 [cytosol] | several | - | - | -
Dipeptide transport via ABC system (gly-glu) | H2O [cytosol] + ATP [cytosol] + gly-glu-L [extracellular] → ADP [cytosol] + Phosphate [cytosol] + H+ [cytosol] + gly-glu-L [cytosol] | several | - | 1434652_._3_._peg_._570 or 1434652_._3_._peg_._572 or 1434652_._3_._peg_._569 or (1434652_._3_._peg_._573 or 1434652_._3_._peg_._574) | -
oligopeptide-transporting ATPase | H2O [cytosol] + ATP [cytosol] + Ala-Gln [extracellular] → ADP [cytosol] + Phosphate [cytosol] + H+ [cytosol] + Ala-Gln [cytosol] | several | 3.6.3.23, 3.A.1.5.- | 1434652_._3_._peg_._570 or 1434652_._3_._peg_._572 or 1434652_._3_._peg_._569 or (1434652_._3_._peg_._573 or 1434652_._3_._peg_._574) | -
Uracil permease | H+ [extracellular] + Uracil [extracellular] ⇌ H+ [cytosol] + Uracil [cytosol] | several | 2.A.40.-.- | 1434652_._3_._peg_._1440 | -
ATP phosphohydrolase (polar-amino-acid-importing) | H2O [cytosol] + ATP [cytosol] + L-Glutamine [extracellular] → ADP [cytosol] + Phosphate [cytosol] + L-Glutamine [cytosol] + H+ [cytosol] | several | 3.6.3.21, 7.4.2.1 | 1434652_._3_._peg_._1456 | -
Dipeptide transport via ABC system (met-ala) | H2O [cytosol] + ATP [cytosol] + met-L-ala-L [extracellular] → ADP [cytosol] + Phosphate [cytosol] + H+ [cytosol] + met-L-ala-L [cytosol] | several | 3.A.1.5.- | 1434652_._3_._peg_._570 or 1434652_._3_._peg_._572 or 1434652_._3_._peg_._569 or (1434652_._3_._peg_._573 or 1434652_._3_._peg_._574) | -
Dipeptide transport via ABC system (gly-asn) | H2O [cytosol] + ATP [cytosol] + gly-asn-L [extracellular] → ADP [cytosol] + Phosphate [cytosol] + H+ [cytosol] + gly-asn-L [cytosol] | several | 3.A.1.5.- | 1434652_._3_._peg_._570 or 1434652_._3_._peg_._572 or 1434652_._3_._peg_._569 or (1434652_._3_._peg_._573 or 1434652_._3_._peg_._574) | -
Potassium uptake | K+ [extracellular] ⇌ K+ [cytosol] | several | 1.A.1.-.- | 1434652_._3_._peg_._403 | -
oligopeptide-transporting ATPase | H2O [cytosol] + ATP [cytosol] + Ala-His [extracellular] → ADP [cytosol] + Phosphate [cytosol] + H+ [cytosol] + Ala-His [cytosol] | several | 3.6.3.23, 3.A.1.5.- | 1434652_._3_._peg_._570 or 1434652_._3_._peg_._572 or 1434652_._3_._peg_._569 or (1434652_._3_._peg_._573 or 1434652_._3_._peg_._574) | -
thiamine transport via ABC system | H2O [cytosol] + ATP [cytosol] + Thiamin [extracellular] → ADP [cytosol] + Phosphate [cytosol] + H+ [cytosol] + Thiamin [cytosol] | several | 7.6.2.p | 1434652_._3_._peg_._1090 and 1434652_._3_._peg_._1091 | -
CO2 transporter via diffusion | CO2 [extracellular] ⇌ CO2 [cytosol] | several | - | - | -
Octadecanoate transport via proton symport | H+ [extracellular] + ocdca [extracellular] → H+ [cytosol] + ocdca [cytosol] | several | - | - | -
Menaquinone transport | Menaquinone 7 [extracellular] → Menaquinone 7 [cytosol] | several | - | - | -
riboflavin transport in via proton symport | H+ [extracellular] + Riboflavin [extracellular] → H+ [cytosol] + Riboflavin [cytosol] | several | - | - | -
Transport of putrescine, extracellular | H+ [extracellular] + Putrescine [extracellular] → H+ [cytosol] + Putrescine [cytosol] | several | - | - | -
L-lysine reversible transport via proton symport | L-Lysine [extracellular] + H+ [extracellular] → L-Lysine [cytosol] + H+ [cytosol] | several | - | - | -
sulfate transport in via proton symport | Sulfate [extracellular] + H+ [extracellular] → Sulfate [cytosol] + H+ [cytosol] | several | 2.A.53.-.- | - | -
NMN permease | Nicotinamide ribonucleotide [extracellular] → Nicotinamide ribonucleotide [cytosol] | several | - | - | -
NADH dehydrogenase (demethylmenaquinone-8 & 2.8 protons) | NAD [cytosol] + 2.8 H+ [extracellular] + 2-Demethylmenaquinol 8 [cytosol] → NADH [cytosol] + 3.8 H+ [cytosol] + 2-Demethylmenaquinone 8 [cytosol] | several | 1.6.5.3 | - | -
M-diaminopimelic acid ABC transport | H2O [cytosol] + ATP [cytosol] + meso-2,6-Diaminopimelate [extracellular] → ADP [cytosol] + Phosphate [cytosol] + H+ [cytosol] + meso-2,6-Diaminopimelate [cytosol] | several | 7.4.2.- | - | -
L-valine transport in via proton symport | H+ [extracellular] + L-Valine [extracellular] → H+ [cytosol] + L-Valine [cytosol] | several | - | - | -
chlorideion transport out via diffusion | Cl- [extracellular] → Cl- [cytosol] | several | - | - | -
manganese transport in via proton symport | Mn2+ [extracellular] + H+ [extracellular] → Mn2+ [cytosol] + H+ [cytosol] | several | 2.A.55.-.- | - | -
calcium transport in/out via proton antiporter | Ca2+ [extracellular] + H+ [cytosol] → Ca2+ [cytosol] + H+ [extracellular] | several | 2.A.19.-.- | - | -
Heme transport via ABC system | H2O [cytosol] + ATP [cytosol] + Heme [extracellular] → ADP [cytosol] + Phosphate [cytosol] + Heme [cytosol] + H+ [cytosol] | several | - | - | -
folate transport via proton simport | H+ [extracellular] + Folate [extracellular] → H+ [cytosol] + Folate [cytosol] | several | - | - | -
L-tryptophan transport in via proton symport | L-Tryptophan [extracellular] + H+ [extracellular] → L-Tryptophan [cytosol] + H+ [cytosol] | several | 2.A.3.1.- | - | -
Pantothenate sodium symporter | PAN [extracellular] + Na+ [extracellular] → PAN [cytosol] + Na+ [cytosol] | several | - | - | -
spermidine transport via ABC system | H2O [cytosol] + ATP [cytosol] + Spermidine [extracellular] → ADP [cytosol] + Phosphate [cytosol] + H+ [cytosol] + Spermidine [cytosol] | several | 3.6.3.31 | - | -
Branched chain amino acid:H+ symporter (Isoleucine) | H+ [extracellular] + L-Isoleucine [extracellular] → H+ [cytosol] + L-Isoleucine [cytosol] | several | - | - | -
ARGt2 | L-Arginine [extracellular] + H+ [extracellular] → L-Arginine [cytosol] + H+ [cytosol] | several | - | - | -
Copper transport via ABC system | H2O [cytosol] + ATP [cytosol] + Cu2+ [extracellular] → ADP [cytosol] + Phosphate [cytosol] + Cu2+ [cytosol] + H+ [cytosol] | several | - | 1434652_._3_._peg_._507 | -
Copper-transporting ATPase | H2O [cytosol] + ATP [cytosol] + Cu2+ [cytosol] → ADP [cytosol] + Phosphate [cytosol] + Cu2+ [extracellular] + H+ [cytosol] | several | 3.6.3.-, 3.6.3.4, 3.A.3.-.- | 1434652_._3_._peg_._507 | -
Mg2+-importing ATPase | H2O [cytosol] + ATP [cytosol] + Mg [extracellular] → ADP [cytosol] + Phosphate [cytosol] + H+ [cytosol] + Mg [cytosol] | several | 3.6.3.2, 7.2.2.m | - | -
magnesium transport in/out via permease (no H+) | Mg [cytosol] ⇌ Mg [extracellular] | several | 1.A.35.-.- | 1434652_._3_._peg_._865 | -
monosaccharide-transporting ATPase | H2O [cytosol] + ATP [cytosol] + D-Ribose [extracellular] → ADP [cytosol] + Phosphate [cytosol] + H+ [cytosol] + D-Ribose [cytosol] | several | 3.6.3.17 | 1434652_._3_._peg_._1371 and 1434652_._3_._peg_._1372 and 1434652_._3_._peg_._1373 | -
D-ribose transport out via ABC system | H2O [cytosol] + ATP [cytosol] + D-Ribose [cytosol] → ADP [cytosol] + Phosphate [cytosol] + H+ [cytosol] + D-Ribose [extracellular] | several | 3.A.1.2.- | 1434652_._3_._peg_._1371 and 1434652_._3_._peg_._1372 and 1434652_._3_._peg_._1373 | -

Genes: 1434652_._3_._peg_._652, 1434652_._3_._peg_._654, 1434652_._3_._peg_._507, 1434652_._3_._peg_._45, 1434652_._3_._peg_._570, 1434652_._3_._peg_._572, 1434652_._3_._peg_._569, 1434652_._3_._peg_._573, 1434652_._3_._peg_._574, 1434652_._3_._peg_._1385, 1434652_._3_._peg_._1010, 1434652_._3_._peg_._1336, 1434652_._3_._peg_._1477, 1434652_._3_._peg_._750, 1434652_._3_._peg_._748, 1434652_._3_._peg_._1439, 1434652_._3_._peg_._1074, 1434652_._3_._peg_._1183, 1434652_._3_._peg_._1184, 1434652_._3_._peg_._1332, 1434652_._3_._peg_._917, 1434652_._3_._peg_._1442, 1434652_._3_._peg_._1443, 1434652_._3_._peg_._1444, 1434652_._3_._peg_._1445, 1434652_._3_._peg_._1479, 1434652_._3_._peg_._1279, 1434652_._3_._peg_._1280, 1434652_._3_._peg_._1287, 1434652_._3_._peg_._598, 1434652_._3_._peg_._599, 1434652_._3_._peg_._293, 1434652_._3_._peg_._294, 1434652_._3_._peg_._1418, 1434652_._3_._peg_._1419, 1434652_._3_._peg_._1416, 1434652_._3_._peg_._1535, 1434652_._3_._peg_._26, 1434652_._3_._peg_._47, 1434652_._3_._peg_._48, 1434652_._3_._peg_._49, 1434652_._3_._peg_._1371, 1434652_._3_._peg_._1372, 1434652_._3_._peg_._1373, 1434652_._3_._peg_._784, 1434652_._3_._peg_._865, 1434652_._3_._peg_._767, 1434652_._3_._peg_._768, 1434652_._3_._peg_._1440, 1434652_._3_._peg_._1456, 1434652_._3_._peg_._403, 1434652_._3_._peg_._1090, 1434652_._3_._peg_._1091, 1434652_._3_._peg_._1144, 1434652_._3_._peg_._1368, 1434652_._3_._peg_._1400, 1434652_._3_._peg_._1420